protocatechuate degradation I (meta-cleavage pathway) in an organism or community that the file does not name
Subsystem of BT (cumbof/muODE), a genome-scale metabolic model of an organism or community that the file does not name. It holds 4 reactions and 3 genes.

- H+ + Oxaloacetate → CO2 + Pyruvate in the cytosol. oxaloacetate carboxy-lyase (pyruvate-forming) (EC 1.1.1.40), encoded by CP092641_1_4428 or CP092641_1_4435 or CP092641_1_4710.
- (2R)-2-hydroxy-4-oxopentanedioate ⇌ Pyruvate + Glyoxalate in the cytosol. D-4-Hydroxy-2-oxoglutarate glyoxylate-lyase (EC 4.1.1.112), encoded by CP092641_1_4428 or CP092641_1_4435.
- H+ + enol-Oxaloacetate → CO2 + Pyruvate in the cytosol. 2-Hydroxyethylenedicarboxylate carboxy-lyase (pyruvate-forming) (EC 4.1.1.112), encoded by CP092641_1_4428 or CP092641_1_4435.
- H+ + Methyloxaloacetate → CO2 + 2-Oxobutyrate in the cytosol. methyloxaloacetate carboxy-lyase (2-oxobutanoate-forming) (EC 4.1.1.112), encoded by CP092641_1_4428 or CP092641_1_4435.

Genes: CP092641_1_4428, CP092641_1_4435, CP092641_1_4710